One subsystem of AGORA 1.03 Streptococcus oralis Uo5, a genome-scale metabolic model of Streptococcus oralis Uo5: 11 reactions and 10 genes.

- N6-(1,2-Dicarboxyethyl)-AMP ⇌ AMP + Fumarate in the cytosol. adenylsuccinate lyase (EC 4.3.2.2), encoded by 927666.3.peg.45.
- (S)-2-[5-Amino-1-(5-phospho-D-ribosyl)imidazole-4-carboxamido]succinate ⇌ 5-Amino-1-(5-Phospho-D-ribosyl)imidazole-4-carboxamide + Fumarate in the cytosol. adenylosuccinate lyase (EC 4.3.2.2), encoded by 927666.3.peg.45.
- 10-Formyltetrahydrofolate + 5-Amino-1-(5-Phospho-D-ribosyl)imidazole-4-carboxamide ⇌ 5-Formamido-1-(5-phospho-D-ribosyl)imidazole-4-carboxamide + 5,6,7,8-Tetrahydrofolate in the cytosol. Phosphoribosylaminoimidazolecarboxamide Formyltransferase (EC 2.1.2.3), encoded by 927666.3.peg.39.
- H2O + IMP ⇌ 5-Formamido-1-(5-phospho-D-ribosyl)imidazole-4-carboxamide in the cytosol. IMP Cyclohydrolase (EC 2.1.2.3, 3.5.4.10), encoded by 927666.3.peg.39.
- L-glutamine + H2O + 5-Phospho-alpha-D-ribose 1-diphosphate → L-glutamate(1-) + Diphosphate + 5-Phospho-beta-D-ribosylamine in the cytosol. Glutamine Phosphoribosyldiphosphate Amidotransferase (EC 2.4.2.14), encoded by 927666.3.peg.35.
- ATP + Glycine + 5-Phospho-beta-D-ribosylamine → ADP + N1-(5-Phospho-D-ribosyl)glycinamide + H+ + phosphate in the cytosol. phosphoribosylglycinamide synthetase, encoded by 927666.3.peg.41.
- 10-Formyltetrahydrofolate + N1-(5-Phospho-D-ribosyl)glycinamide → N2-Formyl-N1-(5-phospho-D-ribosyl)glycinamide + H+ + 5,6,7,8-Tetrahydrofolate in the cytosol. phosphoribosylglycinamide formyltransferase, irreversible, encoded by 927666.3.peg.37.
- ATP + N2-Formyl-N1-(5-phospho-D-ribosyl)glycinamide + L-glutamine + H2O → ADP + 2-(Formamido)-N1-(5-phospho-D-ribosyl)acetamidine + L-glutamate(1-) + H+ + phosphate in the cytosol. Phosphoribosylformylglycinamidine Synthase (EC 6.3.5.3), encoded by 927666.3.peg.34.
- ATP + 2-(Formamido)-N1-(5-phospho-D-ribosyl)acetamidine → ADP + 5-amino-1-(5-phospho-D-ribosyl)imidazole + 2 H+ + phosphate in the cytosol. phosphoribosylaminoimidazole synthase (EC 6.3.3.1), encoded by 927666.3.peg.36.
- 5-amino-1-(5-phospho-D-ribosyl)imidazole + ATP + Bicarbonate → 5-amino-1-(5-phospho-D-ribosyl)imidazole-4-carboxylate + ADP + H+ + phosphate in the cytosol. Phosphoribosylaminoimidazole carboxylase, encoded by 927666.3.peg.42 or 927666.3.peg.43.
- 5-amino-1-(5-phospho-D-ribosyl)imidazole-4-carboxylate + L-aspartate(1-) + ATP → (S)-2-[5-Amino-1-(5-phospho-D-ribosyl)imidazole-4-carboxamido]succinate + ADP + H+ + phosphate in the cytosol. phosphoribosylaminoimidazolesuccinocarboxamide synthase (EC 6.3.2.6), encoded by 927666.3.peg.33.

Subsystem: Purine synthesis